One subsystem of Listeria_monocytogenes_J0161_FSL_R2_499 (opencobra/cobratoolbox), a genome-scale metabolic model of Listeria monocytogenes J0161: 15 reactions and 12 genes.

1. 1-deoxy-D-xylulose 5-phosphate synthase, EC 2.2.1.7
   Glyceraldehyde 3-phosphate + H+ + pyruvate → CO2 + 1-deoxy-D-xylulose 5-phosphate  (cytosol)
   Genes: 393130.11.peg.1409

2. 1-deoxy-D-xylulose reductoisomerase, reversible
   1-deoxy-D-xylulose 5-phosphate + H+ + NADPH ⇌ 2-C-methyl-D-erythritol 4-phosphate + NADP+  (cytosol)
   Genes: 393130.11.peg.1362

3. 2-C-methyl-D-erythritol 4-phosphate cytidylyltransferase, EC 2.7.7.60
   2-C-methyl-D-erythritol 4-phosphate + CTP + H+ → 4-(cytidine 5-diphospho)-2-C-methyl-D-erythritol + Diphosphate  (cytosol)
   Genes: 393130.11.peg.246

4. 4-(cytidine 5-diphospho)-2-C-methyl-D-erythritol kinase, EC 2.7.1.148
   4-(cytidine 5-diphospho)-2-C-methyl-D-erythritol + ATP → 2-phospho-4-(cytidine 5-diphospho)-2-C-methyl-D-erythritol + ADP + H+  (cytosol)
   Genes: 393130.11.peg.199

5. 2-C-methyl-D-erythritol 2,4-cyclodiphosphate synthase, EC 4.6.1.12
   2-phospho-4-(cytidine 5-diphospho)-2-C-methyl-D-erythritol → 2-C-methyl-D-erythritol 2,4-cyclodiphosphate + CMP  (cytosol)
   Genes: 393130.11.peg.247

6. 2C-methyl-D-erythritol 2,4 cyclodiphosphate dehydratase
   2-C-methyl-D-erythritol 2,4-cyclodiphosphate + NADH → 1-hydroxy-2-methyl-2-(E)-butenyl 4-diphosphate + H2O + NAD+  (cytosol)
   Genes: 393130.11.peg.1486

7. 1-hydroxy-2-methyl-2-(E)-butenyl 4-diphosphate reductase (dmpp), EC 1.17.1.2
   1-hydroxy-2-methyl-2-(E)-butenyl 4-diphosphate + H+ + NADH → Dimethylallyl diphosphate + H2O + NAD+  (cytosol)
   Genes: 393130.11.peg.1496

8. 4-hydroxy-3-methylbut-2-enyl diphosphate reductase (NADP), reversible
   1-hydroxy-2-methyl-2-(E)-butenyl 4-diphosphate + H+ + NADPH ⇌ Dimethylallyl diphosphate + H2O + NADP+  (cytosol)
   Genes: 393130.11.peg.1496

9. 1-hydroxy-2-methyl-2-(E)-butenyl 4-diphosphate reductase (ipdp), EC 1.17.1.2
   1-hydroxy-2-methyl-2-(E)-butenyl 4-diphosphate + H+ + NADH → H2O + Isopentenyl diphosphate + NAD+  (cytosol)
   Genes: 393130.11.peg.1496

10. geranylgeranyltranstransferase, EC 2.5.1.81
   2-trans,6-trans,10-trans-geranylgeranyl diphosphate(3-) + Isopentenyl diphosphate → all-trans-Pentaprenyl diphosphate + Diphosphate  (cytosol)
   Genes: (393130.11.peg.1980 or 393130.11.peg.2769) or (393130.11.peg.1978 or 393130.11.peg.2770)

11. trans-pentaprenyltranstransferase, EC 2.5.1.-
   Isopentenyl diphosphate + all-trans-Pentaprenyl diphosphate → all-trans-Hexaprenyl diphosphate + Diphosphate  (cytosol)
   Genes: (393130.11.peg.1980 or 393130.11.peg.2769) or (393130.11.peg.1978 or 393130.11.peg.2770)

12. trans-hexaprenyltranstransferase, EC 2.5.1.-
   all-trans-Hexaprenyl diphosphate + Isopentenyl diphosphate → all-trans-Heptaprenyl diphosphate + Diphosphate  (cytosol)
   Genes: (393130.11.peg.1978 or 393130.11.peg.2770) and (393130.11.peg.1980 or 393130.11.peg.2769)

13. all-trans-Heptaprenyltransferase
   all-trans-Heptaprenyl diphosphate + Isopentenyl diphosphate → all-trans-Octaprenyl diphosphate + Diphosphate  (cytosol)

14. di-trans,poly-cis-Decaprenyl-diphosphate:isopentenyl-diphosphate
   7 Isopentenyl diphosphate + trans,trans,cis-Geranylgeranyl diphosphate → 7 Diphosphate + Undecaprenyl diphosphate  (cytosol)
   Genes: 393130.11.peg.1360

15. isopentenyl-diphosphateNAD(P)+ oxidoreductase
   1-hydroxy-2-methyl-2-(E)-butenyl 4-diphosphate + H+ + NADPH → H2O + Isopentenyl diphosphate + NADP+  (cytosol)
   Genes: 393130.11.peg.1496

Genes: 393130.11.peg.199, 393130.11.peg.1496, 393130.11.peg.1362, 393130.11.peg.1409, 393130.11.peg.1980, 393130.11.peg.2769, 393130.11.peg.1978, 393130.11.peg.2770, 393130.11.peg.1360, 393130.11.peg.1486, 393130.11.peg.247, 393130.11.peg.246

Subsystem: Terpenoid backbone biosynthesis